AGORA2 Bacillus cereus F837: ROS detoxification
Organism: Bacillus cereus F837
3 reactions and 20 genes.

reaction | equation | compartment | EC | gene rule | PMID
Superoxide Dismutase | 2 H+ + 2 superoxide -> Hydrogen peroxide + O2 | cytosol | 1.15.1.1 | (BCF_RS26890 or BCF_RS20895) or BCF_RS07320 or BCF_RS24230 | -
hydrogen peroxide reductase (thioredoxin) | Hydrogen peroxide + Reduced thioredoxin -> 2 H2O + Oxidized thioredoxin | cytosol | 1.11.1.7 | BCF_RS22235 or BCF_RS24635 or BCF_RS03975 or BCF_RS10710 or WP_001053276.1 or WP_000634866.1 or BCF_RS11390 or WP_000841317.1 or BCF_RS02205 or BCF_RS06895 | -
Hydrogen-Peroxide:Hydrogen-Peroxide Oxidoreductase Ec:1.11.1.6 | 2 Hydrogen peroxide -> 2 H2O + O2 | cytosol | 1.11.1.6 | (WP_000500345.1 or WP_001069157.1 or BCF_RS04365 or BCF_RS14520 or BCF_RS05740 or WP_000504376.1) or (WP_000500345.1 or WP_001069157.1 or BCF_RS04365 or BCF_RS14520 or WP_000504376.1 or BCF_RS05740) | -